# Biosynthesis of nucleotide sugars - Pedobacter mucosus
KEGG pathway pmuo01250
Organism: Pedobacter mucosus (Prokaryotes > Bacteria > Bacteroidota > Pedobacter)
Projected from a reference pathway through KEGG orthologs, so not all of it need apply to this organism.
Class: Pathway map

## GDP-D-Rha4N biosynthesis, Fru-6P => GDP-D-Rha4N (module M01006, complete in this genome)
Step 1: D-Fructose 6-phosphate <=> D-Mannose 6-phosphate. D-Mannose 6-phosphate <=> D-Fructose 6-phosphate (R00772, EC 5.3.1.8). Catalysed by mannose-6-phosphate isomerase: LOK61_13005.
Step 2: D-Mannose 6-phosphate <=> D-Mannose 1-phosphate (R01818, EC 5.4.2.8). Catalysed by phosphomannomutase: glmM (LOK61_03285).
Step 3: D-Mannose 1-phosphate => GDP-mannose. GTP + D-Mannose 1-phosphate <=> Diphosphate + GDP-mannose (R00885, EC 2.7.7.13). Catalysed by mannose-1-phosphate guanylyltransferase: LOK61_07650, LOK61_15920.
Step 4: GDP-mannose => GDP-4-dehydro-6-deoxy-D-mannose. GDP-mannose <=> GDP-4-dehydro-6-deoxy-D-mannose + H2O (R00888, EC 4.2.1.47). Catalysed by GDPmannose 4,6-dehydratase: gmd (LOK61_10690), gmd (LOK61_15970).
Step 5: GDP-4-dehydro-6-deoxy-D-mannose => GDP-4-amino-4,6-dideoxy-alpha-D-mannose. GDP-4-amino-4,6-dideoxy-alpha-D-mannose + 2-Oxoglutarate <=> GDP-4-dehydro-6-deoxy-D-mannose + L-Glutamate (R10460, EC 2.6.1.102). Catalysed by perosamine synthetase: LOK61_10495, LOK61_16380.

## CMP-KDO biosynthesis, ribulose-5P => CMP-KDO (module M00063, complete in this genome)
Step 1: D-Ribulose 5-phosphate => D-Arabinose 5-phosphate. D-Arabinose 5-phosphate <=> D-Ribulose 5-phosphate (R01530, EC 5.3.1.13). Catalysed by arabinose-5-phosphate isomerase: LOK61_07645.
Step 2: D-Arabinose 5-phosphate => 3-Deoxy-D-manno-octulosonate 8-phosphate. 3-Deoxy-D-manno-octulosonate 8-phosphate + Orthophosphate <=> Phosphoenolpyruvate + D-Arabinose 5-phosphate + H2O (R03254, EC 2.5.1.55). Catalysed by 2-dehydro-3-deoxyphosphooctonate aldolase (KDO 8-P synthase): kdsA (LOK61_07635).
Step 3: 3-Deoxy-D-manno-octulosonate 8-phosphate => 3-Deoxy-D-manno-octulosonate. 3-Deoxy-D-manno-octulosonate 8-phosphate + H2O <=> 3-Deoxy-D-manno-octulosonate + Orthophosphate (R03350, EC 3.1.3.45). Catalysed by 3-deoxy-D-manno-octulosonate 8-phosphate phosphatase (KDO 8-P phosphatase): LOK61_02380.
Step 4: 3-Deoxy-D-manno-octulosonate => CMP-3-deoxy-D-manno-octulosonate. CTP + 3-Deoxy-D-manno-octulosonate <=> Diphosphate + CMP-3-deoxy-D-manno-octulosonate (R03351, EC 2.7.7.38). Catalysed by 3-deoxy-manno-octulosonate cytidylyltransferase (CMP-KDO synthetase): kdsB (LOK61_07750).

## dTDP-L-Rha biosynthesis, Glc-1P => dTDP-L-Rha (module M00793, complete in this genome)
Step 1: D-Glucose 1-phosphate => dTDP-glucose. dTTP + D-Glucose 1-phosphate <=> Diphosphate + dTDP-glucose (R02328, EC 2.7.7.24). Catalysed by glucose-1-phosphate thymidylyltransferase: rfbA (LOK61_16130).
Step 2: dTDP-glucose => dTDP-4-oxo-6-deoxy-D-glucose. dTDP-glucose <=> dTDP-4-oxo-6-deoxy-D-glucose + H2O (R06513, EC 4.2.1.46). Catalysed by dTDP-glucose 4,6-dehydratase: rfbB (LOK61_16145), LOK61_20690.
Step 3: dTDP-4-oxo-6-deoxy-D-glucose <=> dTDP-4-dehydro-beta-L-rhamnose (R06514, EC 5.1.3.13). Catalysed by dTDP-4-dehydrorhamnose 3,5-epimerase: rfbC (LOK61_10715), rfbC (LOK61_16140).
Step 4: dTDP-4-dehydro-beta-L-rhamnose => dTDP-L-rhamnose. dTDP-L-rhamnose + NADP+ <=> dTDP-4-dehydro-beta-L-rhamnose + NADPH + H+ (R02777, EC 1.1.1.133). Catalysed by dTDP-4-dehydrorhamnose reductase: LOK61_16100, rfbD (LOK61_16135).

## UDP-Galf biosynthesis, UDP-Glc => UDP-Galf (module M01004, complete in this genome)
Step 1: UDP-glucose <=> UDP-alpha-D-galactose (R00291, EC 5.1.3.2). Catalysed by UDP-glucose 4-epimerase: galE (LOK61_20695).
Step 2: UDP-alpha-D-galactose <=> UDP-alpha-D-galactofuranose (R00505, EC 5.4.99.9). Catalysed by UDP-galactopyranose mutase: glf (LOK61_16055), glf (LOK61_19160).

## UDP-MurNAc biosynthesis, Fru-6P => UDP-MurNAc (module M00995, partly present)
Step 1: D-Fructose 6-phosphate => D-Glucosamine 6-phosphate. L-Glutamine + D-Fructose 6-phosphate <=> L-Glutamate + D-Glucosamine 6-phosphate (R00768, EC 2.6.1.16). Catalysed by glutamine---fructose-6-phosphate transaminase (isomerizing): glmS (LOK61_18770).
Step 2: D-Glucosamine 6-phosphate => alpha-D-Glucosamine 1-phosphate. Reaction R02060. No gene is listed for this step.
Step 3: alpha-D-Glucosamine 1-phosphate => N-Acetyl-alpha-D-glucosamine 1-phosphate. Reaction R05332. No gene is listed for this step.
Step 4: N-Acetyl-alpha-D-glucosamine 1-phosphate => UDP-N-acetyl-alpha-D-glucosamine. Reaction R00416. No gene is listed for this step.
Step 5: UDP-N-acetyl-alpha-D-glucosamine => UDP-N-acetyl-3-(1-carboxyvinyl)-D-glucosamine. Phosphoenolpyruvate + UDP-N-acetyl-alpha-D-glucosamine <=> UDP-N-acetyl-3-(1-carboxyvinyl)-D-glucosamine + Orthophosphate (R00660, EC 2.5.1.7). Catalysed by UDP-N-acetylglucosamine 1-carboxyvinyltransferase: murA (LOK61_10025).
Step 6: UDP-N-acetyl-3-(1-carboxyvinyl)-D-glucosamine => UDP-N-acetylmuramate. UDP-N-acetylmuramate + NAD+ <=> UDP-N-acetyl-3-(1-carboxyvinyl)-D-glucosamine + NADH + H+ (R03191, EC 1.3.1.98). Catalysed by UDP-N-acetylmuramate dehydrogenase: murB (LOK61_20165). Alternatively: UDP-N-acetylmuramate + NADP+ <=> UDP-N-acetyl-3-(1-carboxyvinyl)-D-glucosamine + NADPH + H+ (R03192, EC 1.3.1.98). Catalysed by UDP-N-acetylmuramate dehydrogenase: murB.

## UDP-Glc biosynthesis, Glc => UDP-Glc (module M00549, partly present)
Step 1: alpha-D-Glucose => alpha-D-Glucose 6-phosphate. Polyphosphate + alpha-D-Glucose <=> Polyphosphate + alpha-D-Glucose 6-phosphate (R02189, EC 2.7.1.63). Catalysed by polyphosphate glucokinase: LOK61_07115.
Step 2: alpha-D-Glucose 6-phosphate => D-Glucose 1-phosphate. D-Glucose 1-phosphate <=> alpha-D-Glucose 6-phosphate (R00959, EC 5.4.2.2). Catalysed by phosphoglucomutase: LOK61_05820.
Step 3: D-Glucose 1-phosphate => UDP-glucose. Reaction R00289. No gene is listed for this step.

## UDP-GalNAcA biosynthesis, UDP-GlcNAc => UDP-GalNAcA (module M01036, partly present)
Step 1: UDP-N-acetyl-alpha-D-glucosamine => UDP-N-acetyl-2-amino-2-deoxy-D-glucuronate. UDP-N-acetyl-alpha-D-glucosamine + 2 NAD+ + H2O <=> UDP-N-acetyl-2-amino-2-deoxy-D-glucuronate + 2 NADH + 2 H+ (R00421, EC 1.1.1.136). Catalysed by UDP-N-acetyl-D-glucosamine/UDP-N-acetyl-D-galactosamine dehydrogenase: LOK61_16125.
Step 2: UDP-N-acetyl-2-amino-2-deoxy-D-glucuronate <=> UDP-N-acetyl-D-galactosaminuronic acid. Reaction R08706. No gene is listed for this step.
Step 3: From the substrate of step 1: UDP-N-acetyl-alpha-D-glucosamine <=> UDP-N-acetyl-D-galactosamine. Reaction R00418. No gene is listed for this step.
Step 4: UDP-N-acetyl-D-galactosamine => UDP-N-acetyl-D-galactosaminuronic acid. UDP-N-acetyl-D-galactosamine + 2 NAD+ + H2O <=> UDP-N-acetyl-D-galactosaminuronic acid + 2 NADH + 2 H+ (R06894, EC 1.1.1.-). Catalysed by UDP-N-acetyl-D-glucosamine/UDP-N-acetyl-D-galactosamine dehydrogenase: LOK61_16125.

## Further reactions
- UDP-N-acetyl-alpha-D-glucosamine => UDP-2-acetamido-2,6-dideoxy-beta-L-arabino-hexos-4-ulose. UDP-N-acetyl-alpha-D-glucosamine <=> UDP-2-acetamido-2,6-dideoxy-beta-L-arabino-hexos-4-ulose + H2O (R09697, EC 4.2.1.115). Catalysed by UDP-N-acetylglucosamine 4,6-dehydratase: LOK61_16105.
- D-glycero-beta-D-manno-Heptose 1,7-bisphosphate => D-glycero-beta-D-manno-Heptose 1-phosphate. D-glycero-beta-D-manno-Heptose 1,7-bisphosphate + H2O <=> D-glycero-beta-D-manno-Heptose 1-phosphate + Orthophosphate (R05647, EC 3.1.3.82). Catalysed by D-glycero-D-manno-heptose 1,7-bisphosphate phosphatase: LOK61_06665, LOK61_12590.
- D-Glucose 1-phosphate => CDP-glucose. CTP + D-Glucose 1-phosphate <=> Diphosphate + CDP-glucose (R00956, EC 2.7.7.33). Catalysed by glucose-1-phosphate cytidylyltransferase: rfbF (LOK61_10725).
- D-glycero-alpha-D-manno-Heptose 1,7-bisphosphate => D-glycero-alpha-D-manno-Heptose 1-phosphate. D-glycero-alpha-D-manno-Heptose 1,7-bisphosphate + H2O <=> D-glycero-alpha-D-manno-Heptose 1-phosphate + Orthophosphate (R09771, EC 3.1.3.83). Catalysed by D-glycero-D-manno-heptose 1,7-bisphosphate phosphatase: LOK61_06665, LOK61_12590.
- 1,6-Anhydro-N-acetyl-beta-muramate => N-Acetylmuramic acid 6-phosphate. ATP + 1,6-Anhydro-N-acetyl-beta-muramate + H2O <=> ADP + N-Acetylmuramic acid 6-phosphate (R12755, EC 2.7.1.170). Catalysed by anhydro-N-acetylmuramic acid kinase: LOK61_17720.
- UDP-glucose => UDP-glucuronate. UDP-glucose + H2O + 2 NAD+ <=> UDP-glucuronate + 2 NADH + 2 H+ (R00286, EC 1.1.1.22). Catalysed by UDPglucose 6-dehydrogenase: LOK61_20685.
- myo-Inositol => D-Glucuronate. myo-Inositol + Oxygen <=> D-Glucuronate + H2O (R01184, EC 1.13.99.1). Catalysed by inositol oxygenase: LOK61_08885.
- alpha-D-Galactose => alpha-D-Galactose 1-phosphate. ATP + alpha-D-Galactose <=> ADP + alpha-D-Galactose 1-phosphate (R01092, EC 2.7.1.6). Catalysed by galactokinase: LOK61_06790.
- GDP-4-dehydro-6-deoxy-D-mannose => GDP-L-fucose. GDP-L-fucose + NADP+ <=> GDP-4-dehydro-6-deoxy-D-mannose + NADPH + H+ (R05692, EC 1.1.1.271). Catalysed by GDP-L-fucose synthase: LOK61_10685, LOK61_15900, LOK61_18095.
- D-Glucose 1-phosphate => ADP-glucose. ATP + D-Glucose 1-phosphate <=> Diphosphate + ADP-glucose (R00948, EC 2.7.7.27). Catalysed by glucose-1-phosphate adenylyltransferase: LOK61_10615.
- alpha-D-Glucose 6-phosphate <=> D-Fructose 6-phosphate (R13199, EC 5.3.1.9). Catalysed by glucose-6-phosphate isomerase: pgi (LOK61_15395).
- UDP-L-arabinose <=> UDP-L-arabinofuranose (R09009, EC 5.4.99.9). Catalysed by UDP-galactopyranose mutase: glf.

## Modules complete in this genome
- CMP-KDO biosynthesis, ribulose-5P => CMP-KDO (M00063)
- dTDP-L-Rha biosynthesis, Glc-1P => dTDP-L-Rha (M00793)
- GDP-L-Fuc biosynthesis, GDP-Man => GDP-L-Fuc (M01016)
- GDP-D-Rha4N biosynthesis, Fru-6P => GDP-D-Rha4N (M01006)
- UDP-Galf biosynthesis, UDP-Glc => UDP-Galf (M01004)
- GDP-Man biosynthesis, Fru-6P => GDP-Man (M01000)
